ATP-driven transport in an organism or community that the file does not name
Subsystem of JX_bin_19_pep (JianfengLiu1/Biohydrogen_GEMs_iMeta), a genome-scale metabolic model of an organism or community that the file does not name. It holds 10 reactions and 4 genes.
The model file names no subsystems; reactions are grouped by the subsystem or pathway that their identifiers have in BiGG, VMH, KEGG or MetaCyc, so a group may be only a fragment of its pathway.

reaction | equation | compartment | EC | gene rule | PMID
ARGabc: L-arginine transport via ABC system | L-Arginine [extracellular space] + ATP [cytosol] + H2O [cytosol] => ADP [cytosol] + L-Arginine [cytosol] + H+ [cytosol] + Phosphate [cytosol] | several | 3.6.3.21 | JX_bin_19_GM000759 or JX_bin_19_GM000760 | -
ASNabc: L-asparagine transport via ABC system | L-Asparagine [extracellular space] + ATP [cytosol] + H2O [cytosol] => ADP [cytosol] + L-Asparagine [cytosol] + H+ [cytosol] + Phosphate [cytosol] | several | - | JX_bin_19_GM000759 or JX_bin_19_GM000760 | -
GLYabc: Glycine transport via ABC system | ATP [cytosol] + Glycine [extracellular space] + H2O [cytosol] => ADP [cytosol] + Glycine [cytosol] + H+ [cytosol] + Phosphate [cytosol] | several | - | JX_bin_19_GM000759 or JX_bin_19_GM000760 | -
LYSabc: L-lysine transport via ABC system | ATP [cytosol] + H2O [cytosol] + L-Lysine [extracellular space] => ADP [cytosol] + H+ [cytosol] + L-Lysine [cytosol] + Phosphate [cytosol] | several | 3.6.3.21 | JX_bin_19_GM000759 or JX_bin_19_GM000760 | -
NAabc | ATP [cytosol] + H2O [cytosol] + Sodium [extracellular space] => ADP [cytosol] + H+ [cytosol] + Sodium [cytosol] + Phosphate [cytosol] | several | - | JX_bin_19_GM000264 or JX_bin_19_GM001029 | -
PHEabc | ATP [cytosol] + H2O [cytosol] + L-Phenylalanine [extracellular space] => ADP [cytosol] + H+ [cytosol] + L-Phenylalanine [cytosol] + Phosphate [cytosol] | several | - | JX_bin_19_GM000759 or JX_bin_19_GM000760 | -
SERabc: L-serine transport via ABC system | ATP [cytosol] + H2O [cytosol] + L-Serine [extracellular space] => ADP [cytosol] + H+ [cytosol] + Phosphate [cytosol] + L-Serine [cytosol] | several | - | JX_bin_19_GM000759 or JX_bin_19_GM000760 | -
THRabc: L-threonine transport via ABC system | ATP [cytosol] + H2O [cytosol] + L-Threonine [extracellular space] => ADP [cytosol] + H+ [cytosol] + Phosphate [cytosol] + L-Threonine [cytosol] | several | - | JX_bin_19_GM000759 or JX_bin_19_GM000760 | -
TRPabc | ATP [cytosol] + H2O [cytosol] + L-Tryptophan [extracellular space] => ADP [cytosol] + H+ [cytosol] + Phosphate [cytosol] + L-Tryptophan [cytosol] | several | - | JX_bin_19_GM000759 or JX_bin_19_GM000760 | -
TYRabc | ATP [cytosol] + H2O [cytosol] + L-Tyrosine [extracellular space] => ADP [cytosol] + H+ [cytosol] + Phosphate [cytosol] + L-Tyrosine [cytosol] | several | - | JX_bin_19_GM000759 or JX_bin_19_GM000760 | -